One subsystem of Gut microbiome atlas model msp_0125, a genome-scale metabolic model of Firmicutes bacterium CAG:24 / [Clostridium] sp. 2789STDY5834869 & 2789STDY5834922 (metagenomic species pangenome msp_0125): 3 reactions.
The model file names no subsystems; reactions are grouped by the subsystem or pathway that their identifiers have in BiGG, VMH, KEGG or MetaCyc, so a group may be only a fragment of its pathway.

reaction | equation | compartment | EC | gene rule | PMID
myo-Inositol 1-phosphate phosphahydrolase | H2O + Inositol 1-phosphate => Phosphate + H+ + L-Inositol | cytosol | 3.1.3.25 | - | -
myo-Inositol 4-phosphate phosphahydrolase | H2O + Inositol 4-phosphate => Phosphate + H+ + L-Inositol | cytosol | 3.1.3.25 | - | -
2,4,6/3,5-Pentahydroxycyclohexanone hydro-lyase | 2-Inosose => H2O + DKDI | cytosol | 4.2.1.44 | - | -

Subsystem: Inositol phosphate metabolism